817.86 (emmamglass/PATHGENN): Glycine, serine and threonine metabolism
Organism: Bacteroides fragilis
26 reactions and 30 genes.
The model file names no subsystems; reactions are grouped by the subsystem or pathway that their identifiers have in BiGG, VMH, KEGG or MetaCyc, so a group may be only a fragment of its pathway.
The model names genes by KEGG entries, such as bfr:BF3050. These are probably homologs, not this organism's own genes.

- ATP + L-Aspartate <=> 4-Phospho-L-aspartate + ADP in the cytosol. Aspartate Kinase (EC 2.7.2.4), encoded by bfr:BF3050 or bfs:BF9343_0502 or bfs:BF9343_0533.
- NADPH + H+ + 4-Phospho-L-aspartate <=> L-Aspartate4-semialdehyde + NADP + Phosphate in the cytosol. Aspartate-Semialdehyde Dehydrogenase (EC 1.2.1.11), encoded by kci:CKCE_0405 or bfr:BF0444.
- L-Glutamate + L-Aspartate4-semialdehyde <=> L-2,4-Diaminobutyrate + 2-Oxoglutarate in the cytosol. L-2,4-diaminobutyrate:2-oxoglutarate 4-aminotransferase (EC 2.6.1.-, 2.6.1.76), encoded by mmob:F6R98_00885.
- L-Glutamate + Glyoxalate <=> 2-Oxoglutarate + Glycine in the cytosol. Glycine Transaminase (EC 2.6.1.4, 2.6.1.44), encoded by kdi:Krodi_0490.
- phosphoserine + 2-Oxoglutarate <=> 3-Phosphonooxypyruvate + L-Glutamate in the cytosol. 3Php Transaminase (EC 2.6.1.52), encoded by bfr:BF2018.
- NAD + 3-Phosphoglycerate <=> NADH + H+ + 3-Phosphonooxypyruvate in the cytosol. Phosphoglycerate Dehydrogenase (EC 1.1.1.95), encoded by bfb:VU15_08735.
- L-Serine + Tetrahydrofolate <=> H2O + Glycine + 5-10-Methylenetetrahydrofolate in the cytosol. 5,10-Methylenetetrahydrofolate:glycine hydroxymethyltransferase (EC 2.1.2.1), encoded by bfr:BF2204 or aji:C0Z10_10315.
- Acetyl-CoA + Glycine <=> L-2-Amino-acetoacetate + CoA in the cytosol. Acetyl-Coa:Glycine C-Acetyltransferase (EC 2.3.1.29), encoded by bfs:BF9343_2777 or bfs:BF9343_1945.
- L-Threonine + NAD <=> NADH + H+ + L-2-Amino-acetoacetate in the cytosol. L-Threonine:NAD+ oxidoreductase (EC 1.1.1.103), encoded by spib:G8759_17270.
- Glyoxalate + L-Serine <=> Hydroxypyruvate + Glycine in the cytosol. Serine--Glyoxylate Aminotransferase (EC 2.6.1.45), encoded by kdi:Krodi_0490.
- Glycine + H+ + Lipoylprotein <=> CO2 + S-Aminomethyldihydrolipoylprotein in the cytosol. Glycine-Cleavage Complex (Lipoylprotein), Mitochondrial (EC 1.4.4.2), encoded by bfs:BF9343_1995.
- S-Aminomethyldihydrolipoylprotein + Tetrahydrofolate <=> NH3 + 5-10-Methylenetetrahydrofolate + Dihydrolipolprotein in the cytosol. S-Aminomethyldihydrolipoylprotein:(6S)-Tetrahydrofolate Aminomethyltransferase (Ammonia-Forming) (EC 2.1.2.10), encoded by bfr:BF1303.
- Dihydrolipolprotein + NAD <=> Lipoylprotein + NADH + H+ in the cytosol. dihydrolipoylprotein:NAD+ oxidoreductase (EC 1.8.1.4), encoded by bfr:BF1618 or bfr:BF0024.
- L-Allothreonine <=> Glycine + Acetaldehyde in the cytosol. Rxn0-5234.M.Chlamyexp.L-Allo-Threonine (EC 4.1.2.48, 4.1.2.49, 4.1.2.5), encoded by bfr:BF3384.
- L-Threonine <=> Glycine + Acetaldehyde in the cytosol. Threonine Aldolase (EC 4.1.2.5), encoded by bfr:BF3384.
- Pyruvate + L-Serine <=> L-Alanine + Hydroxypyruvate in the cytosol. Serine--Pyruvate Aminotransferase (EC 2.6.1.51), encoded by kdi:Krodi_0490.
- NAD + Glycerate <=> NADH + H+ + Hydroxypyruvate in the cytosol. D-Glycerate Dehydrogenase (EC 1.1.1.26, 1.1.1.29, 1.1.1.81), encoded by bfr:BF1882.
- NAD + L-Homoserine <=> NADH + H+ + L-Aspartate4-semialdehyde in the cytosol. Homoserine Dehydrogenase (EC 1.1.1.3), encoded by bfs:BF9343_0533.
- NADP + L-Homoserine <=> NADPH + H+ + L-Aspartate4-semialdehyde in the cytosol. Homoserine Dehydrogenase (EC 1.1.1.3), encoded by bfs:BF9343_0533.
- Creatine + H2O => Urea + Sarcosine in the cytosol. Creatine amidinohydrolase (EC 3.5.3.3), encoded by cfn:CFAL_02435.
- Ectoine + H2O <=> (2S)-2-acetamido-4-aminobutanoate in the cytosol. R09800 (EC 3.5.4.44), encoded by amt:Amet_1194 or rel:REMIM1_PC00109.
- O-Phospho-L-homoserine + H2O => Phosphate + L-Threonine in the cytosol. O-Phospho-L-homoserine phospho-lyase (adding water) (EC 4.2.3.1, 4.2.99.2), encoded by bfb:VU15_02220.
- H2O + phosphoserine => Phosphate + L-Serine in the cytosol. L-O-Phosphoserine phosphohydrolase (EC 3.1.3.3), encoded by bfr:BF2300.
- L-Serine + Indoleglycerol phosphate <=> H2O + L-Tryptophan + Glyceraldehyde3-phosphate in the cytosol. Tryptophan Synthase (EC 4.2.1.20), encoded by bfg:BF638R_1259 or bfr:BF2650 or bfr:BF2656.
- L-Serine => NH3 + Pyruvate in the cytosol. L-Serine Ammonia-Lyase (EC 4.2.1.13, 4.3.1.17, 4.3.1.19), encoded by bfr:BF1265.
- L-Serine + CDP-diacylglycerol <=> CMP + H+ + ps_BS in the cytosol. Cdp-Diacylglycerol:L-Serine 3-Phosphatidyltransferase (EC 2.7.8.8), encoded by bfr:BF0710.

Genes: bfr:BF2204, aji:C0Z10_10315, bfr:BF1618, bfr:BF0024, bfr:BF3050, bfs:BF9343_0502, bfs:BF9343_0533, bfs:BF9343_2777, bfs:BF9343_1945, kdi:Krodi_0490, bfg:BF638R_1259, bfr:BF2650, bfr:BF2656, bfr:BF1265, spib:G8759_17270, bfr:BF1882, bfr:BF2018, kci:CKCE_0405, bfr:BF0444, cfn:CFAL_02435, bfb:VU15_08735, bfr:BF0710, bfr:BF1303, amt:Amet_1194, rel:REMIM1_PC00109, mmob:F6R98_00885, bfb:VU15_02220, bfr:BF2300, bfs:BF9343_1995, bfr:BF3384